Cardiolipin Biosynthesis CL(i-12:0/18:2(9Z,11Z)/i-17:0/a-17:0) (SMP0049323, PW050231)

Organism: Homo sapiens
Category: Disease

Description
Cardiolipin (CL) is an important component of the inner mitochondrial membrane where it constitutes about 20% of the total lipid composition. It is essential for the optimal function of numerous enzymes that are involved in mitochondrial energy metabolism. (Wikipedia) Cardiolipin biosynthesis occurs mainly in the mitochondria, but there also exists an alternative synthesis route for CDP-diacylglycerol that takes place in the endoplasmic reticulum. This second route may supplement this pathway. All membrane-localized enzymes are coloured dark green in the image. First, dihydroxyacetone phosphate (or glycerone phosphate) from glycolysis is used by the cytosolic enzyme glycerol-3-phosphate dehydrogenase [NAD(+)] to synthesize sn-glycerol 3-phosphate. Second, the mitochondrial outer membrane enzyme glycerol-3-phosphate acyltransferase esterifies an acyl-group to the sn-1 position of sn-glycerol 3-phosphate to form 1-acyl-sn-glycerol 3-phosphate (lysophosphatidic acid or LPA). Third, the enzyme 1-acyl-sn-glycerol-3-phosphate acyltransferase converts LPA into phosphatidic acid (PA or 1,2-diacyl-sn-glycerol 3-phosphate) by esterifying an acyl-group to the sn-2 position of the glycerol backbone. PA is then transferred to the inner mitochondrial membrane to continue cardiolipin synthesis. Fourth, magnesium-dependent phosphatidate cytidylyltransferase catalyzes the conversion of PA into CDP-diacylglycerol. Fifth, CDP-diacylglycerol--glycerol-3-phosphate 3-phosphatidyltransferase synthesizes phosphatidylglycerophosphate (PGP). Sixth, phosphatidylglycerophosphatase and protein-tyrosine phosphatase dephosphorylates PGP to form phosphatidylglycerol (PG). Last, cardiolipin synthase catalyzes the synthesis of cardiolipin by transferring a phosphatidyl group from a second CDP-diacylglycerol to PG. It requires a divalent metal cation cofactor. Newly synthesized cardiolipins undergo remodeling, a process carried out by the enzyme tafazzin. A mutated tafazzin gene disrupts this post-synthetic remodeling and causes Barth syndrome (BTHS), an X-linked human disease (PMID: 16973164). BTHS patients seem to lack acyl specificity and consequently, many potential cardiolipin species can exist (PMID: 16226238).

Reactions
1. NADH + Dihydroxyacetone phosphate + Hydrogen Ion => NAD + Glycerol 3-phosphate; catalysed by Glycerol-3-phosphate dehydrogenase [NAD(+)], cytoplasmic (GPD1)
2. Isododecanoyl-CoA + Glycerol 3-phosphate => Coenzyme A + LPA(i-12:0/0:0); catalysed by Glycerol-3-phosphate acyltransferase 1, mitochondrial (GPAM)
3. LPA(i-12:0/0:0) + (9Z,11Z)-Octadecadienoyl-CoA => Coenzyme A + PA(i-12:0/18:2(9Z,11Z)); catalysed by 1-acyl-sn-glycerol-3-phosphate acyltransferase epsilon (AGPAT5)
4. Cytidine triphosphate + PA(i-12:0/18:2(9Z,11Z)) => CDP-DG(i-12:0/18:2(9Z,11Z)) + Pyrophosphate; catalysed by Phosphatidate cytidylyltransferase 2 (CDS2); EC 2.7.7.41
5. CDP-DG(i-12:0/18:2(9Z,11Z)) + Glycerol 3-phosphate => Cytidine monophosphate + PGP(i-12:0/18:2(9Z,11Z)); catalysed by CDP-diacylglycerol--glycerol-3-phosphate 3-phosphatidyltransferase, mitochondrial (PGS1); EC 2.7.8.5
6. PGP(i-12:0/18:2(9Z,11Z)) + Water => PG(i-12:0/18:2(9Z,11Z)) + Phosphate; catalysed by Phosphatidylglycerophosphatase and protein-tyrosine phosphatase 1 (PTPMT1)
7. PG(i-12:0/18:2(9Z,11Z)) + CDP-DG(i-17:0/a-17:0) => Cytidine monophosphate + CL(i-12:0/18:2(9Z,11Z)/i-17:0/a-17:0); catalysed by Cardiolipin synthase (CRLS1)

Linked pathways
Glycolysis via Dihydroxyacetone phosphate

Proteins
Phosphatidate cytidylyltransferase 2 (CDS2, O95674); Cardiolipin synthase (CRLS1, Q9UJA2); CDP-diacylglycerol--glycerol-3-phosphate 3-phosphatidyltransferase, mitochondrial (PGS1, Q32NB8); Glycerol-3-phosphate acyltransferase 1, mitochondrial (GPAM, Q9HCL2); Glycerol-3-phosphate dehydrogenase [NAD(+)], cytoplasmic (GPD1, P21695); Phosphatidylglycerophosphatase and protein-tyrosine phosphatase 1 (PTPMT1, Q8WUK0); 1-acyl-sn-glycerol-3-phosphate acyltransferase epsilon (AGPAT5, Q9NUQ2)

Metabolites
(9Z,11Z)-Octadecadienoyl-CoA; CDP-DG(i-12:0/18:2(9Z,11Z)); CDP-DG(i-17:0/a-17:0); CL(i-12:0/18:2(9Z,11Z)/i-17:0/a-17:0); Coenzyme A; Cytidine monophosphate; Cytidine triphosphate; Dihydroxyacetone phosphate; Glycerol 3-phosphate; Hydrogen Ion; Isododecanoyl-CoA; LPA(i-12:0/0:0); NAD; NADH; PA(i-12:0/18:2(9Z,11Z)); PG(i-12:0/18:2(9Z,11Z)); PGP(i-12:0/18:2(9Z,11Z)); Phosphate; Pyrophosphate; Water

References
PMID 16678169, PMID 21173190, PMID 22409430, PMID 18238778, PMID 16460752, PMID 24549054, PMID 7772607, PMID 14702039, PMID 17974005